155322.0 (lanl/friendlyNets): Fatty Acid Degradation
Organism: Bacillus toyonensis
11 reactions and 8 genes.
The model file names no subsystems; reactions are grouped by the subsystem or pathway that their identifiers have in BiGG, VMH, KEGG or MetaCyc, so a group may be only a fragment of its pathway.

reaction | equation | compartment | EC | gene rule | PMID
Octanoyl-CoA:oxygen 2-oxidoreductase | Octanoyl-CoA + FAD + H+ <=> (2E)-Octenoyl-CoA + FADH2 | cytosol | 1.3.3.6, 1.3.99.-, 1.3.99.13 | QHA18298.1 or QHA17603.1 or QHA20403.1 or QHA20404.1 | -
(S)-3-Hydroxybutanoyl-CoA:NAD+ oxidoreductase | NAD + (S)-3-Hydroxybutyryl-CoA <=> NADH + H+ + Acetoacetyl-CoA | cytosol | 1.1.1.211, 1.1.1.35 | QHA20118.1 or QHA19654.1 | -
Acetyl-CoA:acetyl-CoA C-acetyltransferase | 2 Acetyl-CoA <=> CoA + Acetoacetyl-CoA | cytosol | 2.3.1.9 | QHA19134.1 or QHA18725.1 or QHA19134.1 or QHA18725.1 | -
Lauroyl-CoA:(acceptor) 2,3-oxidoreductase | Lauroyl-CoA + FAD + H+ <=> (2E)-Dodecenoyl-CoA + FADH2 | cytosol | 1.3.3.6, 1.3.99.-, 1.3.99.13 | QHA18298.1 or QHA17603.1 or QHA20403.1 or QHA20404.1 | -
Decanoyl-CoA:(acceptor) 2,3-oxidoreductase | Decanoyl-CoA + FAD + H+ <=> FADH2 + (2E)-Decenoyl-CoA | cytosol | 1.3.3.6, 1.3.99.-, 1.3.99.13 | QHA18298.1 or QHA17603.1 or QHA20403.1 or QHA20404.1 | -
Glutaryl-CoA:(acceptor) 2,3-oxidoreductase (decarboxylating) | Glutaryl-CoA + FAD + H+ => CO2 + Crotonyl-CoA + FADH2 | cytosol | 1.3.99.7 | QHA18298.1 or QHA17603.1 | -
Butanoyl-CoA:oxygen 2-oxidoreductase | Crotonyl-CoA + FADH2 => FAD + H+ + Butyryl-CoA | cytosol | 1.3.3.6, 1.3.8.1, 1.3.99.- | QHA18298.1 or QHA17603.1 or QHA20403.1 or QHA20404.1 | -
(S)-3-Hydroxybutanoyl-CoA hydro-lyase | (S)-3-Hydroxybutyryl-CoA <=> H2O + Crotonyl-CoA | cytosol | 4.2.1.-, 4.2.1.17, 4.2.1.55 | QHA19654.1 | -
Tetradecanoyl-CoA:(acceptor) 2,3-oxidoreductase | FAD + H+ + Myristoyl-CoA <=> (2E)-Tetradecenoyl-CoA + FADH2 | cytosol | 1.3.3.6, 1.3.99.-, 1.3.99.13 | QHA18298.1 or QHA17603.1 | -
Palmitoyl-CoA:oxygen 2-oxidoreductase | FAD + H+ + Palmitoyl-CoA <=> FADH2 + (2E)-Hexadecenoyl-CoA | cytosol | 1.3.3.6, 1.3.8.9, 1.3.99.- | QHA18298.1 or QHA17603.1 or QHA20403.1 or QHA20404.1 | -
Hexanoyl-CoA:(acceptor) 2,3-oxidoreductase | FAD + H+ + Hexanoyl-CoA <=> (2E)-Hexenoyl-CoA + FADH2 | cytosol | 1.3.3.6, 1.3.8.1, 1.3.99.- | QHA18298.1 or QHA17603.1 or QHA20403.1 or QHA20404.1 | -